A KEGG organism pathway
Organism: Enterobacter sp. SES19 (Prokaryotes > Bacteria > Enterobacteria > Enterobacter)
Projected from a reference pathway through KEGG orthologs, so not all of it need apply to this organism.
Only part of this genome's gene assignments is listed here.

Reaction sequence 1 (genes listed for only part of it)
Step 1: 5-Phospho-alpha-D-ribose 1-diphosphate <=> 1-(5-Phospho-D-ribosyl)-ATP. 1-(5-Phospho-D-ribosyl)-ATP + Diphosphate <=> ATP + 5-Phospho-alpha-D-ribose 1-diphosphate (R01071, EC 2.4.2.17). Catalysed by ATP phosphoribosyltransferase: hisG (GXP72_14990).
Step 2: 1-(5-Phospho-D-ribosyl)-ATP => Phosphoribosyl-AMP. Reaction R04035.
Step 3: Phosphoribosyl-AMP => 5-(5-Phospho-D-ribosylaminoformimino)-1-(5-phosphoribosyl)-imidazole-4-carboxamide. Reaction R04037.
Step 4: 5-(5-Phospho-D-ribosylaminoformimino)-1-(5-phosphoribosyl)-imidazole-4-carboxamide <=> N-(5'-Phospho-D-1'-ribulosylformimino)-5-amino-1-(5''-phospho-D-ribosyl)-4-imidazolecarboxamide (R04640, EC 5.3.1.16). Catalysed by phosphoribosylformimino-5-aminoimidazole carboxamide ribotide isomerase: hisA (GXP72_15015).
Step 5: N-(5'-Phospho-D-1'-ribulosylformimino)-5-amino-1-(5''-phospho-D-ribosyl)-4-imidazolecarboxamide => D-erythro-1-(Imidazol-4-yl)glycerol 3-phosphate. N-(5'-Phospho-D-1'-ribulosylformimino)-5-amino-1-(5''-phospho-D-ribosyl)-4-imidazolecarboxamide + L-Glutamine <=> D-erythro-1-(Imidazol-4-yl)glycerol 3-phosphate + 1-(5'-Phosphoribosyl)-5-amino-4-imidazolecarboxamide + L-Glutamate (R04558, EC 4.3.2.10). Catalysed by imidazole glycerol-phosphate synthase subunit HisF: hisF (GXP72_15020); imidazole glycerol-phosphate synthase subunit HisH: hisH (GXP72_15010).
Step 6: D-erythro-1-(Imidazol-4-yl)glycerol 3-phosphate => 3-(Imidazol-4-yl)-2-oxopropyl phosphate. D-erythro-1-(Imidazol-4-yl)glycerol 3-phosphate <=> 3-(Imidazol-4-yl)-2-oxopropyl phosphate + H2O (R03457, EC 4.2.1.19). Catalysed by imidazoleglycerol-phosphate dehydratase / histidinol-phosphatase: hisB (GXP72_15005).
Step 7: 3-(Imidazol-4-yl)-2-oxopropyl phosphate <=> L-Histidinol phosphate. L-Histidinol phosphate + 2-Oxoglutarate <=> 3-(Imidazol-4-yl)-2-oxopropyl phosphate + L-Glutamate (R03243, EC 2.6.1.9). Catalysed by histidinol-phosphate aminotransferase: hisC (GXP72_15000).
Step 8: L-Histidinol phosphate => L-Histidinol. L-Histidinol phosphate + H2O <=> L-Histidinol + Orthophosphate (R03013, EC 3.1.3.15). Catalysed by imidazoleglycerol-phosphate dehydratase / histidinol-phosphatase: hisB.
Step 9: L-Histidinol => L-Histidinal. L-Histidinol + NAD+ <=> L-Histidinal + NADH + H+ (R03012, EC 1.1.1.23). Catalysed by histidinol dehydrogenase: hisD (GXP72_14995).
Step 10: L-Histidinal => L-Histidine. L-Histidinal + H2O + NAD+ <=> L-Histidine + NADH + H+ (R01163, EC 1.1.1.23). Catalysed by histidinol dehydrogenase: hisD.

Further reactions
  L-Histidine => Urocanate. L-Histidine <=> Urocanate + Ammonia (R01168, EC 4.3.1.3). Catalysed by histidine ammonia-lyase: hutH (GXP72_06635).
  Urocanate => 4-Imidazolone-5-propanoate. 4-Imidazolone-5-propanoate <=> Urocanate + H2O (R02914, EC 4.2.1.49). Catalysed by urocanate hydratase: hutU (GXP72_06630).
  L-Glutamate + L-Cysteine => gamma-L-Glutamyl-L-cysteine. ATP + L-Glutamate + L-Cysteine <=> ADP + Orthophosphate + gamma-L-Glutamyl-L-cysteine (R00894, EC 6.3.2.2). Catalysed by glutamate---cysteine ligase: gshA (GXP72_17910).

The pathway described above: Histidine metabolism - Enterobacter sp. SES19
KEGG pathway ente00340
Class: Metabolism > Amino acid metabolism

Modules complete in this genome
  Histidine biosynthesis, PRPP => histidine (M00026)
  Histidine degradation, histidine => N-formiminoglutamate => glutamate (M00045)
